Glycerophospholipid metabolism in Escherichia coli P0299438 10 (part 2 of 2)
Subsystem of AGORA2 Escherichia coli P0299438 10, a genome-scale metabolic model of Escherichia coli P0299438 10, version 2.01. It holds 190 reactions and 26 genes.

- CDP-1,2-dianteisoheptadecanoylglycerol (14-methyl-hexadecanoyl, anteiso-C17) + Glycerol 3-phosphate -> CMP + H+ + Phosphatidylglycerophosphate (14-methyl-hexadecanoyl, anteiso-C17) in the cytosol. anteisoheptadecanoyl-CDPdiacylglycerolsn-glycerol-3-phosphate 3-phosphatidyltransferase (EC 2.7.8.5), encoded by ECP029943810_RS10950. MetaNetX MNXR28717.
- H2O + Phosphatidylglycerophosphate (14-methyl-hexadecanoyl, anteiso-C17) -> Phosphatidylglycerol (14-methyl-hexadecanoyl, anteiso-C17) + phosphate in the cytosol. anteisoheptadecanoyl-Phosphatidylglycerophosphate phosphohydrolase (EC 3.1.3.27), encoded by ECP029943810_RS02215 or ECP029943810_RS07265. MetaNetX MNXR28723.
- CDP-1,2-dianteisoheptadecanoylglycerol (14-methyl-hexadecanoyl, anteiso-C17) + L-serine -> CMP + H+ + Phosphatidylserine (14-methyl-hexadecanoyl, anteiso-C17) in the cytosol. anteisoheptadecanoyl-CDPdiacylglycerol-serine O-phosphatidyltransferase (EC 2.7.8.8), encoded by ECP029943810_RS14520. MetaNetX MNXR28684.
- H+ + Phosphatidylserine (14-methyl-hexadecanoyl, anteiso-C17) -> CO2 + Phosphatidylethanolamine (14-methyl-hexadecanoyl, anteiso-C17) in the cytosol. anteisoheptadecanoyl-phosphatidylserine decarboxylase (EC 4.1.1.65), encoded by ECP029943810_RS23075. MetaNetX MNXR28690.
- Glycerol 3-phosphate + H+ + fa1coa,Iso-C14:0 CoA Isotetradecanoyl-CoA -> 1-isotetradecanoyl-sn-glycerol 3-phosphate (12-methyl-tridecanoyl, iso-C14) + CoA in the cytosol. isotetradecanoyl-glycerol-3-phosphate O-acyltransferase (EC 2.3.1.15), encoded by ECP029943810_RS22315 or (ECP029943810_RS16920 and ECP029943810_RS06100). MetaNetX MNXR28664.
- 1-isotetradecanoyl-sn-glycerol 3-phosphate (12-methyl-tridecanoyl, iso-C14) + fa1coa,Iso-C14:0 CoA Isotetradecanoyl-CoA -> CoA + H+ + 1,2-diisotetradecanoyl-sn-glycerol 3-phosphate (12-methyl-tridecanoyl, iso-C14) in the cytosol. isotetradecanoyl-1-acylglycerol-3-phosphate O-acyltransferase (EC 2.3.1.51), encoded by ECP029943810_RS16705. MetaNetX MNXR28673.
- CTP + H+ + 1,2-diisotetradecanoyl-sn-glycerol 3-phosphate (12-methyl-tridecanoyl, iso-C14) -> CDP-1,2-diisotetradecanoylglycerol (12-methyl-tridecanoyl, iso-C14) + Diphosphate in the cytosol. isotetradecanoyl-phosphatidate cytidylyltransferase (EC 2.7.7.41), encoded by ECP029943810_RS00790. MetaNetX MNXR80503.
- CDP-1,2-diisotetradecanoylglycerol (12-methyl-tridecanoyl, iso-C14) + Glycerol 3-phosphate -> CMP + H+ + Phosphatidylglycerophosphate (12-methyltridecanoyl, iso-C14) in the cytosol. isotetradecanoyl-CDPdiacylglycerolsn-glycerol-3-phosphate 3-phosphatidyltransferase (EC 2.7.8.5), encoded by ECP029943810_RS10950. MetaNetX MNXR28718.
- H2O + Phosphatidylglycerophosphate (12-methyltridecanoyl, iso-C14) -> Phosphatidylglycerol (12-methyltridecanoyl, iso-C14) + phosphate in the cytosol. isotetradecanoyl-Phosphatidylglycerophosphate phosphohydrolase (EC 3.1.3.27), encoded by ECP029943810_RS02215 or ECP029943810_RS07265. MetaNetX MNXR28724.
- CDP-1,2-diisotetradecanoylglycerol (12-methyl-tridecanoyl, iso-C14) + L-serine -> CMP + H+ + Phosphatidylserine (12-methyl-tridecanoyl, iso-C14) in the cytosol. isotetradecanoyl-CDPdiacylglycerol-serine O-phosphatidyltransferase (EC 2.7.8.8), encoded by ECP029943810_RS14520. MetaNetX MNXR28685.
- H+ + Phosphatidylserine (12-methyl-tridecanoyl, iso-C14) -> CO2 + Phosphatidylethanolamine (12-methyl-tridecanoyl, iso-C14) in the cytosol. isotetradecanoyl-phosphatidylserine decarboxylase (EC 4.1.1.65), encoded by ECP029943810_RS23075. MetaNetX MNXR28691.
- Glycerol 3-phosphate + H+ + fa3coa,Iso-C15:0 CoA Isopentadecanoyl-CoA -> 1-isopentadecanoyl-sn-glycerol 3-phosphate (13-methyl-tetradecanoyl, iso-C15) + CoA in the cytosol. isopentadecanoyl-glycerol-3-phosphate O-acyltransferase (EC 2.3.1.15), encoded by ECP029943810_RS22315 or (ECP029943810_RS16920 and ECP029943810_RS06100). MetaNetX MNXR28665.
- 1-isopentadecanoyl-sn-glycerol 3-phosphate (13-methyl-tetradecanoyl, iso-C15) + fa3coa,Iso-C15:0 CoA Isopentadecanoyl-CoA -> CoA + H+ + 1,2-diisopentadecanoyl-sn-glycerol 3-phosphate (13-methyl-tetradecanoyl, iso-C15) in the cytosol. isopentadecanoyl-1-acylglycerol-3-phosphate O-acyltransferase (EC 2.3.1.51), encoded by ECP029943810_RS16705. MetaNetX MNXR28674.
- CTP + H+ + 1,2-diisopentadecanoyl-sn-glycerol 3-phosphate (13-methyl-tetradecanoyl, iso-C15) -> CDP-1,2-diisopentadecanoylglycerol (13-methyl-tetradecanoyl, iso-C15) + Diphosphate in the cytosol. isopentadecanoyl-phosphatidate cytidylyltransferase (EC 2.7.7.41), encoded by ECP029943810_RS00790. MetaNetX MNXR80504.
- CDP-1,2-diisopentadecanoylglycerol (13-methyl-tetradecanoyl, iso-C15) + Glycerol 3-phosphate -> CMP + H+ + Phosphatidylglycerophosphate (13-methyltetradecanoyl, iso-C15) in the cytosol. isopentadecanoyl-CDPdiacylglycerolsn-glycerol-3-phosphate 3-phosphatidyltransferase (EC 2.7.8.5), encoded by ECP029943810_RS10950. MetaNetX MNXR28719.
- H2O + Phosphatidylglycerophosphate (13-methyltetradecanoyl, iso-C15) -> Phosphatidylglycerol (13-methyltetradecanoyl, iso-C15) + phosphate in the cytosol. isopentadecanoyl-Phosphatidylglycerophosphate phosphohydrolase (EC 3.1.3.27), encoded by ECP029943810_RS02215 or ECP029943810_RS07265. MetaNetX MNXR28725.
- CDP-1,2-diisopentadecanoylglycerol (13-methyl-tetradecanoyl, iso-C15) + L-serine -> CMP + H+ + Phosphatidylserine (13-methyl-tetradecanoyl, iso-C15) in the cytosol. isopentadecanoyl-CDPdiacylglycerol-serine O-phosphatidyltransferase (EC 2.7.8.8), encoded by ECP029943810_RS14520. MetaNetX MNXR28686.
- H+ + Phosphatidylserine (13-methyl-tetradecanoyl, iso-C15) -> CO2 + Phosphatidylethanolamine (13-methyl-tetradecanoyl, iso-C15) in the cytosol. isopentadecanoyl-phosphatidylserine decarboxylase (EC 4.1.1.65), encoded by ECP029943810_RS23075. MetaNetX MNXR28692.
- Glycerol 3-phosphate + H+ + fa6coa,Iso-C16:0 CoA Isohexadecanoyl-CoA -> 1-isohexadecanoyl-sn-glycerol 3-phosphate (14-methyl-pentadecanoyl, iso-C16) + CoA in the cytosol. isohexadecanoyl-glycerol-3-phosphate O-acyltransferase (EC 2.3.1.15), encoded by ECP029943810_RS22315 or (ECP029943810_RS16920 and ECP029943810_RS06100). MetaNetX MNXR28667.
- 1-isohexadecanoyl-sn-glycerol 3-phosphate (14-methyl-pentadecanoyl, iso-C16) + fa6coa,Iso-C16:0 CoA Isohexadecanoyl-CoA -> CoA + H+ + 1,2-diisohexadecanoyl-sn-glycerol 3-phosphate (14-methyl-pentadecanoyl, iso-C16) in the cytosol. isohexadecanoyl-1-acylglycerol-3-phosphate O-acyltransferase (EC 2.3.1.51), encoded by ECP029943810_RS16705. MetaNetX MNXR28676.
- CTP + H+ + 1,2-diisohexadecanoyl-sn-glycerol 3-phosphate (14-methyl-pentadecanoyl, iso-C16) -> CDP-1,2-diisohexadecanoylglycerol (14-methyl-pentadecanoyl, iso-C16) + Diphosphate in the cytosol. isohexadecanoyl-phosphatidate cytidylyltransferase (EC 2.7.7.41), encoded by ECP029943810_RS00790. MetaNetX MNXR80506.
- CDP-1,2-diisohexadecanoylglycerol (14-methyl-pentadecanoyl, iso-C16) + Glycerol 3-phosphate -> CMP + H+ + Phosphatidylglycerophosphate (14-methylpentadecanoyl, iso-C16) in the cytosol. isohexadecanoyl-CDPdiacylglycerolsn-glycerol-3-phosphate 3-phosphatidyltransferase (EC 2.7.8.5), encoded by ECP029943810_RS10950. MetaNetX MNXR28721.
- H2O + Phosphatidylglycerophosphate (14-methylpentadecanoyl, iso-C16) -> Phosphatidylglycerol (14-methylpentadecanoyl, iso-C16) + phosphate in the cytosol. isohexadecanoyl-Phosphatidylglycerophosphate phosphohydrolase (EC 3.1.3.27), encoded by ECP029943810_RS02215 or ECP029943810_RS07265. MetaNetX MNXR28727.
- CDP-1,2-diisohexadecanoylglycerol (14-methyl-pentadecanoyl, iso-C16) + L-serine -> CMP + H+ + Phosphatidylserine (14-methyl-pentadecanoyl, iso-C16) in the cytosol. isohexadecanoyl-CDPdiacylglycerol-serine O-phosphatidyltransferase (EC 2.7.8.8), encoded by ECP029943810_RS14520. MetaNetX MNXR28688.
- H+ + Phosphatidylserine (14-methyl-pentadecanoyl, iso-C16) -> CO2 + Phosphatidylethanolamine (14-methyl-pentadecanoyl, iso-C16) in the cytosol. isohexadecanoyl-phosphatidylserine decarboxylase (EC 4.1.1.65), encoded by ECP029943810_RS23075. MetaNetX MNXR28694.
- Glycerol 3-phosphate + fa11coa, Iso-C17:0 CoA Isoheptadecanoyl-CoA -> 1-isoheptadecanoyl-sn-glycerol 3-phosphate (15-methyl-hexadecanoyl, iso-C17) + CoA in the cytosol. isoheptadecanoyl-glycerol-3-phosphate O-acyltransferase (EC 2.3.1.15), encoded by ECP029943810_RS22315 or (ECP029943810_RS16920 and ECP029943810_RS06100). MetaNetX MNXR28662.
- 1-isoheptadecanoyl-sn-glycerol 3-phosphate (15-methyl-hexadecanoyl, iso-C17) + fa11coa, Iso-C17:0 CoA Isoheptadecanoyl-CoA -> CoA + 1,2-diisoheptadecanoyl-sn-glycerol 3-phosphate (15-methyl-hexadecanoyl, iso-C17) in the cytosol. isoheptadecanoyl-1-acylglycerol-3-phosphate O-acyltransferase (EC 2.3.1.51), encoded by ECP029943810_RS16705. MetaNetX MNXR28672.
- CTP + H+ + 1,2-diisoheptadecanoyl-sn-glycerol 3-phosphate (15-methyl-hexadecanoyl, iso-C17) -> CDP-1,2-diisoheptadecanoylglycerol (15-methyl-hexadecanoyl, iso-C17) + Diphosphate in the cytosol. isoheptadecanoyl-phosphatidate cytidylyltransferase (EC 2.7.7.41), encoded by ECP029943810_RS00790. MetaNetX MNXR80501.
- CDP-1,2-diisoheptadecanoylglycerol (15-methyl-hexadecanoyl, iso-C17) + Glycerol 3-phosphate -> CMP + H+ + Phosphatidylglycerophosphate (15-methyl-hexadecanoyl, iso-C17) in the cytosol. isoheptadecanoyl-CDPdiacylglycerolsn-glycerol-3-phosphate 3-phosphatidyltransferase (EC 2.7.8.5), encoded by ECP029943810_RS10950. MetaNetX MNXR28716.
- H2O + Phosphatidylglycerophosphate (15-methyl-hexadecanoyl, iso-C17) -> Phosphatidylglycerol (15-methyl-hexadecanoyl, iso-C17) + phosphate in the cytosol. isoheptadecanoyl-Phosphatidylglycerophosphate phosphohydrolase (EC 3.1.3.27), encoded by ECP029943810_RS02215 or ECP029943810_RS07265. MetaNetX MNXR28722.
- CDP-1,2-diisoheptadecanoylglycerol (15-methyl-hexadecanoyl, iso-C17) + L-serine -> CMP + H+ + Phosphatidylserine (15-methyl-hexadecanoyl, iso-C17) in the cytosol. isoheptadecanoyl-CDPdiacylglycerol-serine O-phosphatidyltransferase (EC 2.7.8.8), encoded by ECP029943810_RS14520. MetaNetX MNXR28683.
- H+ + Phosphatidylserine (15-methyl-hexadecanoyl, iso-C17) -> CO2 + Phosphatidylethanolamine (15-methyl-hexadecanoyl, iso-C17) in the cytosol. isoheptadecanoyl-phosphatidylserine decarboxylase (EC 4.1.1.65), encoded by ECP029943810_RS23075. MetaNetX MNXR28689.
- Glycerol 3-phosphate + NAD+ <-> Dihydroxyacetone phosphate + H+ + NADH in the cytosol. Glycerol-3-Phosphate Dehydrogenase (NAD) (EC 1.1.1.94), encoded by ECP029943810_RS19860. MetaNetX MNXR2438.
- Dihydroxyacetone phosphate + H2O -> glycerone + phosphate in the cytosol. Alkaline Phosphatase (EC 3.1.3.1), encoded by ECP029943810_RS02035. MetaNetX MNXR662.
- Glycerol 3-phosphate + NADP+ -> Dihydroxyacetone phosphate + H+ + NADPH in the cytosol. glycerol-3-phosphate dehydrogenase (NADP) (EC 1.1.1.94), encoded by ECP029943810_RS19860. Rhea 11099; KEGG R00844; MetaNetX MNXR99877.
- Glycerol 3-phosphate + Ubiquinone-8 -> Dihydroxyacetone phosphate + Ubiquinol-8 in the cytosol. glycerol-3-phosphate dehydrogenase (ubiquinone-8) (EC 1.1.99.5), encoded by ECP029943810_RS18840 or (ECP029943810_RS12695 and ECP029943810_RS12700). MetaNetX MNXR69074.
- Glycerol 3-phosphate + Menaquinone 8 -> Dihydroxyacetone phosphate + Menaquinol 8 in the cytosol. glycerol-3-phosphate dehydrogenase (menaquinone-8) (EC 1.1.99.5), encoded by ECP029943810_RS18840 or (ECP029943810_RS12695 and ECP029943810_RS12700). MetaNetX MNXR26706.
- 2-Demethylmenaquinone 8 + Glycerol 3-phosphate -> 2-Demethylmenaquinol 8 + Dihydroxyacetone phosphate in the cytosol. glycerol-3-phosphate dehydrogenase (demethylmenaquinone-8) (EC 1.1.99.5), encoded by ECP029943810_RS18840 or (ECP029943810_RS12695 and ECP029943810_RS12700). MetaNetX MNXR69075.
- FAD + Glycerol 3-phosphate -> Dihydroxyacetone phosphate + FADH2 in the cytosol. glycerol 3 phosphate dehydrogenase FAD irreversible, encoded by ECP029943810_RS12700 or ECP029943810_RS18840 or ECP029943810_RS12695.
- CDP-1,2-ditetradecanoylglycerol + L-serine -> CMP + H+ + phosphatidylserine (ditetradecanoyl, n-C14:0) in the cytosol. Phosphatidylserine syntase (n-C14:0) (EC 2.7.8.8), encoded by ECP029943810_RS14520. MetaNetX MNXR69813.
- H+ + phosphatidylserine (ditetradecanoyl, n-C14:0) -> CO2 + phosphatidylethanolamine (ditetradecanoyl, n-C14:0) in the cytosol. Phosphatidylserine decarboxylase (n-C14:0) (EC 4.1.1.65), encoded by ECP029943810_RS23075. MetaNetX MNXR69802.
- ATP + CoA + Pimelate -> AMP + Pimeloyl-CoA + Diphosphate in the cytosol. 6-carboxyhexanoate-CoA ligase (EC 6.2.1.14), no gene assigned. MetaNetX MNXR1141.
- 1,2-Diacyl-sn-glycerol (didodecanoyl, n-C12:0) + ATP -> ADP + H+ + 1,2-didodecanoyl-sn-glycerol 3-phosphate in the cytosol. diacylglycerol kinase (n-C12:0) (EC 2.7.1.107), encoded by ECP029943810_RS22320. MetaNetX MNXR94179.
- 1,2-Diacyl-sn-glycerol (ditetradecanoyl, n-C14:0) + ATP -> ADP + H+ + 1,2-ditetradecanoyl-sn-glycerol 3-phosphate in the cytosol. diacylglycerol kinase (n-C14:0) (EC 2.7.1.107), encoded by ECP029943810_RS22320. MetaNetX MNXR94180.
- 1,2-Diacyl-sn-glycerol (ditetradec-7-enoyl, n-C14:1) + ATP -> ADP + H+ + 1,2-ditetradec-7-enoyl-sn-glycerol 3-phosphate in the cytosol. diacylglycerol kinase (n-C14:1) (EC 2.7.1.107), encoded by ECP029943810_RS22320. MetaNetX MNXR94181.
- 1,2-Diacyl-sn-glycerol (dihexadecanoyl, n-C16:0) + ATP -> ADP + H+ + 1,2-dihexadecanoyl-sn-glycerol 3-phosphate in the cytosol. diacylglycerol kinase (n-C16:0) (EC 2.7.1.107), encoded by ECP029943810_RS22320. MetaNetX MNXR82117.
- 1,2-Diacyl-sn-glycerol (dihexadec-9-enoyl, n-C16:1) + ATP -> ADP + H+ + 1,2-dihexadec-9-enoyl-sn-glycerol 3-phosphate in the cytosol. diacylglycerol kinase (n-C16:1) (EC 2.7.1.107), encoded by ECP029943810_RS22320. MetaNetX MNXR94182.
- 1,2-Diacyl-sn-glycerol (dioctadecanoyl, n-C18:0) + ATP -> ADP + H+ + 1,2-dioctadecanoyl-sn-glycerol 3-phosphate in the cytosol. diacylglycerol kinase (n-C18:0) (EC 2.7.1.107), encoded by ECP029943810_RS22320. MetaNetX MNXR94183.
- 1,2-Diacyl-sn-glycerol (dioctadec-11-enoyl, n-C18:1) + ATP -> ADP + H+ + 1,2-dioctadec-11-enoyl-sn-glycerol 3-phosphate in the cytosol. diacylglycerol kinase (n-C18:1) (EC 2.7.1.107), encoded by ECP029943810_RS22320. MetaNetX MNXR94184.
- sn-Glycero-3-phosphocholine + H2O -> Choline + Glycerol 3-phosphate + H+ in the cytosol. Glycerophosphodiester Phosphodiesterase (Glycerophosphocholine) (EC 3.1.4.2, 3.1.4.46), encoded by ECP029943810_RS18955 or ECP029943810_RS12685. Rhea 16064; KEGG R01030; MetaNetX MNXR100410.
- 1,2-Dianteisoheptadecanoyl-sn-glycerol + ATP -> ADP + H+ + 1,2-dianteisoheptadecanoyl-sn-glycerol 3-phosphate (14-methyl-hexadecanoyl, anteiso-C17) in the cytosol. anteisoheptadecanoyl-Diacylglycerol kinase (EC 2.7.1.107), encoded by ECP029943810_RS22320. MetaNetX MNXR28711.
- 1,2-Dianteisopentadecanoyl-sn-glycerol + ATP -> ADP + H+ + 1,2-dianteisopentadecanoyl-sn-glycerol 3-phosphate (12-methyl-tetradecanoyl, anteiso-C15) in the cytosol. anteisopentadecanoyl-Diacylglycerol kinase (EC 2.7.1.107), encoded by ECP029943810_RS22320. MetaNetX MNXR28714.
- 1,2-Diisoheptadecanoyl-sn-glycerol + ATP -> ADP + H+ + 1,2-diisoheptadecanoyl-sn-glycerol 3-phosphate (15-methyl-hexadecanoyl, iso-C17) in the cytosol. isoheptadecanoyl-Diacylglycerol kinase (EC 2.7.1.107), encoded by ECP029943810_RS22320. MetaNetX MNXR28710.
- 1,2-Diisohexadecanoyl-sn-glycerol + ATP -> ADP + H+ + 1,2-diisohexadecanoyl-sn-glycerol 3-phosphate (14-methyl-pentadecanoyl, iso-C16) in the cytosol. isohexadecanoyl-Diacylglycerol kinase (EC 2.7.1.107), encoded by ECP029943810_RS22320. MetaNetX MNXR28715.
- 1,2-Diisopentadecanoyl-sn-glycerol + ATP -> ADP + H+ + 1,2-diisopentadecanoyl-sn-glycerol 3-phosphate (13-methyl-tetradecanoyl, iso-C15) in the cytosol. isopentadecanoyl-Diacylglycerol kinase (EC 2.7.1.107), encoded by ECP029943810_RS22320. MetaNetX MNXR28713.
- 1,2-Diisotetradecanoyl-sn-glycerol + ATP -> ADP + H+ + 1,2-diisotetradecanoyl-sn-glycerol 3-phosphate (12-methyl-tridecanoyl, iso-C14) in the cytosol. isotetradecanoyl-Diacylglycerol kinase (EC 2.7.1.107), encoded by ECP029943810_RS22320. MetaNetX MNXR28712.
- 1-Acyl-sn-glycero-3-phosphoethanolamine (n-C12:0) + H2O -> laurate + sn-Glycero-3-phosphoethanolamine + H+ in the cytosol. Lysophospholipase L1 (2-acylglycerophosphoethanolamine, n-C12:0) (EC 3.1.1.5), encoded by ECP029943810_RS21105. MetaNetX MNXR94194.
- sn-Glycero-3-phosphoethanolamine + H2O -> Ethanolamine + Glycerol 3-phosphate + H+ in the cytosol. Glycerophosphodiester phosphodiesterase (Glycerophosphoethanolamine) (EC 3.1.4.46), encoded by ECP029943810_RS18955 or ECP029943810_RS12685. MetaNetX MNXR2803.
- 1-Acyl-sn-glycero-3-phosphoethanolamine (n-C14:0) + H2O -> sn-Glycero-3-phosphoethanolamine + H+ + tetradecanoate (n-C14:0) in the cytosol. Lysophospholipase L1 (2-acylglycerophosphoethanolamine, n-C14:0) (EC 3.1.1.5), encoded by ECP029943810_RS21105. MetaNetX MNXR3277.
- 1-Acyl-sn-glycero-3-phosphoethanolamine (n-C14:1) + H2O -> sn-Glycero-3-phosphoethanolamine + H+ + tetradecenoate (n-C14:1) in the cytosol. Lysophospholipase L1 (2-acylglycerophosphoethanolamine, n-C14:1) (EC 3.1.1.5), encoded by ECP029943810_RS21105. MetaNetX MNXR94195.
- 1-Acyl-sn-glycero-3-phosphoethanolamine (n-C16:0) + H2O -> sn-Glycero-3-phosphoethanolamine + H+ + Hexadecanoate (n-C16:0) in the cytosol. Lysophospholipase L1 (2-acylglycerophosphoethanolamine, n-C16:0) (EC 3.1.1.5), encoded by ECP029943810_RS21105. MetaNetX MNXR3279.
- 1-Acyl-sn-glycero-3-phosphoethanolamine (n-C16:1) + H2O -> sn-Glycero-3-phosphoethanolamine + H+ + Hexadecenoate (n-C16:1) in the cytosol. Lysophospholipase L1 (2-acylglycerophosphoethanolamine, n-C16:1) (EC 3.1.1.5), encoded by ECP029943810_RS21105. MetaNetX MNXR94196.
- 1-Acyl-sn-glycero-3-phosphoethanolamine (n-C18:0) + H2O -> sn-Glycero-3-phosphoethanolamine + H+ + octadecanoate (n-C18:0) in the cytosol. Lysophospholipase L1 (2-acylglycerophosphoethanolamine, n-C18:0) (EC 3.1.1.5), encoded by ECP029943810_RS21105. MetaNetX MNXR80382.
- 1-Acyl-sn-glycero-3-phosphoethanolamine (n-C18:1) + H2O -> sn-Glycero-3-phosphoethanolamine + H+ + octadecenoate (n-C18:1) in the cytosol. Lysophospholipase L1 (2-acylglycerophosphoethanolamine, n-C18:1) (EC 3.1.1.5), encoded by ECP029943810_RS21105. MetaNetX MNXR80383.
- 1-Acyl-sn-glycero-3-phosphoglycerol (n-C12:0) + H2O -> laurate + Glycerophosphoglycerol + H+ in the cytosol. Lysophospholipase L1 (2-acylglycerophosphoglycerol, n-C12:0) (EC 3.1.1.5), encoded by ECP029943810_RS21105. MetaNetX MNXR94197.
- Glycerophosphoglycerol + H2O -> Glycerol 3-phosphate + Glycerol + H+ in the cytosol. Glycerophosphodiester phosphodiesterase (Glycerophosphoglycerol) (EC 3.1.4.46), encoded by ECP029943810_RS18955 or ECP029943810_RS12685. MetaNetX MNXR69183.
- 1-Acyl-sn-glycero-3-phosphoglycerol (n-C14:0) + H2O -> Glycerophosphoglycerol + H+ + tetradecanoate (n-C14:0) in the cytosol. Lysophospholipase L1 (2-acylglycerophosphoglycerol, n-C14:0) (EC 3.1.1.5), encoded by ECP029943810_RS21105. MetaNetX MNXR94198.
- 1-Acyl-sn-glycero-3-phosphoglycerol (n-C14:1) + H2O -> Glycerophosphoglycerol + H+ + tetradecenoate (n-C14:1) in the cytosol. Lysophospholipase L1 (2-acylglycerophosphoglycerol, n-C14:1) (EC 3.1.1.5), encoded by ECP029943810_RS21105. MetaNetX MNXR94199.
- 1-Acyl-sn-glycero-3-phosphoglycerol (n-C16:0) + H2O -> Glycerophosphoglycerol + H+ + Hexadecanoate (n-C16:0) in the cytosol. Lysophospholipase L1 (2-acylglycerophosphoglycerol, n-C16:0) (EC 3.1.1.5), encoded by ECP029943810_RS21105. MetaNetX MNXR94200.
- 1-Acyl-sn-glycero-3-phosphoglycerol (n-C16:1) + H2O -> Glycerophosphoglycerol + H+ + Hexadecenoate (n-C16:1) in the cytosol. Lysophospholipase L1 (2-acylglycerophosphoglycerol, n-C16:1) (EC 3.1.1.5), encoded by ECP029943810_RS21105. MetaNetX MNXR94201.
- 1-Acyl-sn-glycero-3-phosphoglycerol (n-C18:0) + H2O -> Glycerophosphoglycerol + H+ + octadecanoate (n-C18:0) in the cytosol. Lysophospholipase L1 (2-acylglycerophosphoglycerol, n-C18:0) (EC 3.1.1.5), encoded by ECP029943810_RS21105. MetaNetX MNXR94202.
- 1-Acyl-sn-glycero-3-phosphoglycerol (n-C18:1) + H2O -> Glycerophosphoglycerol + H+ + octadecenoate (n-C18:1) in the cytosol. Lysophospholipase L1 (2-acylglycerophosphoglycerol, n-C18:1) (EC 3.1.1.5), encoded by ECP029943810_RS21105. MetaNetX MNXR69346.
- 2-dodecanoyl-sn-glycerol 3-phosphate + H2O -> laurate + Glycerol 3-phosphate + 2 H+ in the cytosol. Lysophospholipase L2 (2-acylglycerophosphotidate, n-C12:0) (EC 3.1.1.5), encoded by ECP029943810_RS21105. MetaNetX MNXR69347.
- 2-tetradecanoyl-sn-glycerol 3-phosphate + H2O -> Glycerol 3-phosphate + 2 H+ + tetradecanoate (n-C14:0) in the cytosol. Lysophospholipase L2 (2-acylglycerophosphotidate, n-C14:0) (EC 3.1.1.5), encoded by ECP029943810_RS21105. MetaNetX MNXR69348.
- 2-tetradec-7-enoyl-sn-glycerol 3-phosphate + H2O -> Glycerol 3-phosphate + 2 H+ + tetradecenoate (n-C14:1) in the cytosol. Lysophospholipase L2 (2-acylglycerophosphotidate, n-C14:1) (EC 3.1.1.5), encoded by ECP029943810_RS21105. MetaNetX MNXR69349.
- 2-hexadecanoyl-sn-glycerol 3-phosphate + H2O -> Glycerol 3-phosphate + 2 H+ + Hexadecanoate (n-C16:0) in the cytosol. Lysophospholipase L2 (2-acylglycerophosphotidate, n-C16:0) (EC 3.1.1.5), encoded by ECP029943810_RS21105. MetaNetX MNXR83224.
- 2-hexadec-9-enoyl-sn-glycerol 3-phosphate + H2O -> Glycerol 3-phosphate + 2 H+ + Hexadecenoate (n-C16:1) in the cytosol. Lysophospholipase L2 (2-acylglycerophosphotidate, n-C16:1) (EC 3.1.1.5), encoded by ECP029943810_RS21105. MetaNetX MNXR80385.
- 2-octadecanoyl-sn-glycerol 3-phosphate + H2O -> Glycerol 3-phosphate + 2 H+ + octadecanoate (n-C18:0) in the cytosol. Lysophospholipase L2 (2-acylglycerophosphotidate, n-C18:0) (EC 3.1.1.5), encoded by ECP029943810_RS21105. MetaNetX MNXR83225.
- 2-octadec-11-enoyl-sn-glycerol 3-phosphate + H2O -> Glycerol 3-phosphate + 2 H+ + octadecenoate (n-C18:1) in the cytosol. Lysophospholipase L2 (2-acylglycerophosphotidate, n-C18:1) (EC 3.1.1.5), encoded by ECP029943810_RS21105. MetaNetX MNXR69352.
- 2-Acyl-sn-glycero-3-phosphoethanolamine (n-C12:0) + H2O -> laurate + sn-Glycero-3-phosphoethanolamine + H+ in the cytosol. Lysophospholipase L2 (2-acylglycerophosphoethanolamine, n-C12:0) (EC 3.1.1.5), encoded by ECP029943810_RS21105. MetaNetX MNXR94217.
- 2-Acyl-sn-glycero-3-phosphoethanolamine (n-C14:0) + H2O -> sn-Glycero-3-phosphoethanolamine + H+ + tetradecanoate (n-C14:0) in the cytosol. Lysophospholipase L2 (2-acylglycerophosphoethanolamine, n-C14:0) (EC 3.1.1.5), encoded by ECP029943810_RS21105. MetaNetX MNXR3312.
- 2-Acyl-sn-glycero-3-phosphoethanolamine (n-C14:1) + H2O -> sn-Glycero-3-phosphoethanolamine + H+ + tetradecenoate (n-C14:1) in the cytosol. Lysophospholipase L2 (2-acylglycerophosphoethanolamine, n-C14:1) (EC 3.1.1.5), encoded by ECP029943810_RS21105. MetaNetX MNXR94218.
- 2-Acyl-sn-glycero-3-phosphoethanolamine (n-C16:0) + H2O -> sn-Glycero-3-phosphoethanolamine + H+ + Hexadecanoate (n-C16:0) in the cytosol. Lysophospholipase L2 (2-acylglycerophosphoethanolamine, n-C16:0) (EC 3.1.1.5), encoded by ECP029943810_RS21105. MetaNetX MNXR69370.
- 2-Acyl-sn-glycero-3-phosphoethanolamine (n-C16:1) + H2O -> sn-Glycero-3-phosphoethanolamine + H+ + Hexadecenoate (n-C16:1) in the cytosol. Lysophospholipase L2 (2-acylglycerophosphoethanolamine, n-C16:1) (EC 3.1.1.5), encoded by ECP029943810_RS21105. MetaNetX MNXR94219.
- 2-Acyl-sn-glycero-3-phosphoethanolamine (n-C18:0) + H2O -> sn-Glycero-3-phosphoethanolamine + H+ + octadecanoate (n-C18:0) in the cytosol. Lysophospholipase L2 (2-acylglycerophosphoethanolamine, n-C18:0) (EC 3.1.1.5), encoded by ECP029943810_RS21105. MetaNetX MNXR69371.
- 2-Acyl-sn-glycero-3-phosphoethanolamine (n-C18:1) + H2O -> sn-Glycero-3-phosphoethanolamine + H+ + octadecenoate (n-C18:1) in the cytosol. Lysophospholipase L2 (2-acylglycerophosphoethanolamine, n-C18:1) (EC 3.1.1.5), encoded by ECP029943810_RS21105. MetaNetX MNXR94220.
- 2-Acyl-sn-glycero-3-phosphoglycerol (n-C12:0) + H2O -> laurate + Glycerophosphoglycerol + H+ in the cytosol. Lysophospholipase L2 (2-acylglycerophosphoglycerol, n-C12:0) (EC 3.1.1.5), encoded by ECP029943810_RS21105. MetaNetX MNXR94221.
- 2-Acyl-sn-glycero-3-phosphoglycerol (n-C14:0) + H2O -> Glycerophosphoglycerol + H+ + tetradecanoate (n-C14:0) in the cytosol. Lysophospholipase L2 (2-acylglycerophosphoglycerol, n-C14:0) (EC 3.1.1.5), encoded by ECP029943810_RS21105. MetaNetX MNXR94222.
- 2-Acyl-sn-glycero-3-phosphoglycerol (n-C14:1) + H2O -> Glycerophosphoglycerol + H+ + tetradecenoate (n-C14:1) in the cytosol. Lysophospholipase L2 (2-acylglycerophosphoglycerol, n-C14:1) (EC 3.1.1.5), encoded by ECP029943810_RS21105. MetaNetX MNXR94223.
- 2-Acyl-sn-glycero-3-phosphoglycerol (n-C16:0) + H2O -> Glycerophosphoglycerol + H+ + Hexadecanoate (n-C16:0) in the cytosol. Lysophospholipase L2 (2-acylglycerophosphoglycerol, n-C16:0) (EC 3.1.1.5), encoded by ECP029943810_RS21105. MetaNetX MNXR94224.
- 2-Acyl-sn-glycero-3-phosphoglycerol (n-C16:1) + H2O -> Glycerophosphoglycerol + H+ + Hexadecenoate (n-C16:1) in the cytosol. Lysophospholipase L2 (2-acylglycerophosphoglycerol, n-C16:1) (EC 3.1.1.5), encoded by ECP029943810_RS21105. MetaNetX MNXR94225.
- 2-Acyl-sn-glycero-3-phosphoglycerol (n-C18:0) + H2O -> Glycerophosphoglycerol + H+ + octadecanoate (n-C18:0) in the cytosol. Lysophospholipase L2 (2-acylglycerophosphoglycerol, n-C18:0) (EC 3.1.1.5), encoded by ECP029943810_RS21105. MetaNetX MNXR94226.
- 2-Acyl-sn-glycero-3-phosphoglycerol (n-C18:1) + H2O -> Glycerophosphoglycerol + H+ + octadecenoate (n-C18:1) in the cytosol. Lysophospholipase L2 (2-acylglycerophosphoglycerol, n-C18:1) (EC 3.1.1.5), encoded by ECP029943810_RS21105. MetaNetX MNXR94227.